AGORA2 Klebsiella pneumoniae subsp pneumoniae KPNIH10: Nucleotide interconversion
Organism: Klebsiella pneumoniae subsp pneumoniae KPNIH10
84 reactions and 72 genes.
Reactions are grouped by the subsystem they have in other AGORA2 strains.

1. 2,3-Cyclic UMP 3-nucleotidohydrolase, EC 3.1.4.16
   2,3-cyclic UMP(1-) + H2O -> 3-UMP(2-) + H+  (cytoplasm)
   Genes: KPNIH10_RS02460 or WP_002886704.1
   MetaNetX MNXR34

2. 2,3-Cyclic CMP 3-nucleotidohydrolase, EC 3.1.4.16
   2,3-Cyclic CMP + H2O -> 3-cmp + H+  (cytoplasm)
   Genes: KPNIH10_RS02460 or WP_002886704.1
   MetaNetX MNXR35

3. 2,3-Cyclic AMP 3-nucleotidohydrolase, EC 3.1.4.16
   2,3-Cyclic AMP + H2O -> 3-AMP(2-) + H+  (cytoplasm)
   Genes: KPNIH10_RS02460 or WP_002886704.1
   MetaNetX MNXR36

4. 2,3-Cyclic GMP 3-nucleotidohydrolase, EC 3.1.4.16
   2,3-Cyclic GMP + H2O -> 3-GMP + H+  (cytoplasm)
   Genes: KPNIH10_RS02460 or WP_002886704.1
   MetaNetX MNXR37

5. Adenylate Kinase, EC 2.7.4.3
   AMP + ATP <-> 2 ADP  (cytoplasm)
   Genes: 1094170.3.423_17.peg
   Rhea 12976; KEGG R00127; MetaNetX MNXR95450

6. adenylate kinase (Inorganic triphosphate), EC 2.7.4.3
   AMP + triphosphate(5-) <-> ADP + Diphosphate  (cytoplasm)
   Genes: WP_002892184.1 or WP_004151218.1 or KPNIH10_RS06265
   MetaNetX MNXR480

7. Adentylate Kinase (GTP), EC 2.7.4.10, 2.7.4.4
   AMP + GTP <-> ADP + GDP  (cytoplasm)
   Genes: 1094170.3.423_17.peg
   MetaNetX MNXR95452

8. Adenylate Cyclase, EC 4.6.1.1
   ATP -> 3,5-cyclic AMP(1-) + Diphosphate  (cytoplasm)
   Genes: WP_002883383.1 or KPNIH10_RS23590 or KPNIH10_RS00825 or KPNIH10_RS23590 or KPNIH10_RS00825 or WP_002883383.1
   Rhea 15392; KEGG R00089; MetaNetX MNXR95444

9. 3, 5-Cyclic-Nucleotide Phosphodiesterase, EC 3.1.4.17, 3.1.4.53
   3,5-cyclic AMP(1-) + H2O -> AMP + H+  (cytoplasm)
   Genes: KPNIH10_RS23520 or KPNIH10_RS02890
   Rhea 25280; KEGG R00191; MetaNetX MNXR95886

10. ADPribose Diphosphatase, EC 3.6.1.13
   ADPribose + H2O -> AMP + 2 H+ + alpha-D-Ribose 5-phosphate  (cytoplasm)
   Genes: WP_002922970.1 or KPNIH10_RS23530
   MetaNetX MNXR95480

11. AMP nucleosidase, EC 3.2.2.4
   AMP + H2O -> Adenine + alpha-D-Ribose 5-phosphate  (cytoplasm)
   Genes: KPNIH10_RS17585 or WP_004148975.1
   MetaNetX MNXR68363

12. adenine deaminase, EC 3.5.4.2
   Adenine + H2O + H+ -> Hypoxanthine + Ammonium  (cytoplasm)
   Genes: WP_002912741.1 or KPNIH10_RS18245
   Rhea 23691; KEGG R01244; MetaNetX MNXR95443

13. Purine-Nucleoside Phosphorylase (Adenosine), EC 2.4.2.1
   Adenosine + phosphate <-> Adenine + alpha-D-Ribose 1-phosphate  (cytoplasm)
   Genes: KPNIH10_RS03720 or WP_002887789.1
   Rhea 27645; KEGG R01561; MetaNetX MNXR103343

14. Purine-Nucleoside Phosphorylase (Xanthosine), EC 2.4.2.-, 2.4.2.1
   phosphate + xanthosine <-> alpha-D-Ribose 1-phosphate + Xanthine  (cytoplasm)
   Genes: KPNIH10_RS03720 or WP_002887789.1
   Rhea 27641; KEGG R02297; MetaNetX MNXR103349

15. Ap4A hydrolase, EC 3.6.1.41
   P(1),P(4)-bis(5-adenosyl) tetraphosphate(4-) + H2O -> 2 ADP + 2 H+  (cytoplasm)
   Genes: KPNIH10_RS04050
   MetaNetX MNXR734

16. 3, 5-Bisphosphate Nucleotidase, EC 3.1.3.7, 3.1.3.97
   H2O + adenosine 3,5-bismonophosphate(4-) -> AMP + phosphate  (cytoplasm)
   Genes: KPNIH10_RS02465
   Rhea 10043; KEGG R00188; MetaNetX MNXR96321

17. 3,5-Cyclic-nucleotide 5-nucleotidohydrolase
   3,5-Cyclic nucleotide + H2O <-> Nucleoside 5-phosphate  (cytoplasm)
   Genes: KPNIH10_RS23520 or KPNIH10_RS02890

18. ATPcytidine 5-Phosphotransferase, EC 2.7.1.213, 2.7.1.48
   ATP + Cytidine -> ADP + CMP + H+  (cytoplasm)
   Genes: KPNIH10_RS18060 or WP_002912442.1 or WP_004151082.1 or KPNIH10_RS21780
   Rhea 24677; KEGG R00513; MetaNetX MNXR97041

19. cytidine kinase (GTP), EC 2.7.1.213, 2.7.1.48
   Cytidine + GTP -> CMP + GDP + H+  (cytoplasm)
   Genes: KPNIH10_RS18060 or WP_002912442.1 or KPNIH10_RS21780 or WP_004151082.1
   Rhea 28165; KEGG R00517; MetaNetX MNXR97042

20. Cytidylate Kinase (CMP), EC 2.7.4.14, 2.7.4.25
   ATP + CMP <-> ADP + CDP  (cytoplasm)
   Genes: KPNIH10_RS09440 or WP_002898160.1
   Rhea 11603; KEGG R00512; MetaNetX MNXR97047

21. adenylate kinase (CTP)
   AMP + CTP <-> ADP + CDP  (cytoplasm)
   Genes: 1094170.3.423_17.peg

22. Nucleoside-Diphosphate Kinase (ATP:CDP), EC 2.7.4.6
   ATP + CDP <-> ADP + CTP  (cytoplasm)
   Genes: KPNIH10_RS20050 or WP_004144312.1
   Rhea 25240; KEGG R00570; MetaNetX MNXR101936

23. dCTP deaminase, EC 3.5.4.13
   CTP + H2O + H+ -> Ammonium + UTP  (cytoplasm)
   Genes: WP_004151145.1 or KPNIH10_RS18055
   MetaNetX MNXR82167

24. CTP Synthase (NH3), EC 6.3.4.2
   ATP + Ammonium + UTP -> ADP + CTP + 2 H+ + phosphate  (cytoplasm)
   Genes: KPNIH10_RS21610 or KPNIH10_RS10590 or WP_004144895.1 or KPNIH10_RS24255
   Rhea 16600; KEGG R00571; MetaNetX MNXR96944

25. ribonucleoside-triphosphate reductase (CTP), EC 1.17.4.2
   CTP + Reduced thioredoxin -> dCTP + H2O + Oxidized thioredoxin  (cytoplasm)
   Genes: KPNIH10_RS02660
   KEGG R02022; MetaNetX MNXR104076

26. adenylate kinase (dCTP)
   AMP + dCTP <-> ADP + dCDP  (cytoplasm)
   Genes: 1094170.3.423_17.peg

27. Cytidylate Kinase (dCMP), EC 2.7.4.13, 2.7.4.14, 2.7.4.25
   ATP + dCMP <-> ADP + dCDP  (cytoplasm)
   Genes: WP_002898160.1 or KPNIH10_RS09440
   Rhea 25097; KEGG R01665; MetaNetX MNXR97053

28. Nucleoside-Diphosphate Kinase (ATP:dCDP), EC 2.7.4.6
   ATP + dCDP <-> ADP + dCTP  (cytoplasm)
   Genes: KPNIH10_RS20050 or WP_004144312.1
   Rhea 27681; KEGG R02326; MetaNetX MNXR101939

29. dCTP deaminase, EC 3.5.4.13
   dCTP + H2O + H+ -> dUTP + Ammonium  (cytoplasm)
   Genes: WP_004151145.1 or KPNIH10_RS18055
   Rhea 22683; KEGG R02325; MetaNetX MNXR97201

30. adenylate kinase (dUTP)
   AMP + dUTP <-> ADP + dUDP  (cytoplasm)
   Genes: 1094170.3.423_17.peg

31. Nucleoside-Diphosphate Kinase (ATP:dUDP), EC 2.7.4.6
   ATP + dUDP <-> ADP + dUTP  (cytoplasm)
   Genes: KPNIH10_RS20050 or WP_004144312.1
   Rhea 28585; KEGG R02331; MetaNetX MNXR101938

32. ATP:dUMP Phosphotransferase, EC 3.2.1.18
   ATP + dUMP <-> ADP + dUDP  (cytoplasm)
   Genes: KPNIH10_RS01825 or KPNIH10_RS26490 or WP_002922664.1
   MetaNetX MNXR70065

33. UTPcytidine 5-phosphotransferase, EC 2.7.1.48
   Cytidine + UTP -> CMP + H+ + UDP  (cytoplasm)
   Genes: KPNIH10_RS18060 or WP_002912442.1 or WP_004151082.1 or KPNIH10_RS21780
   MetaNetX MNXR73672

34. Nucleoside-Diphosphate Kinase (ATP:UDP), EC 2.7.4.6
   ATP + UDP <-> ADP + UTP  (cytoplasm)
   Genes: 1094170.3.4240_16.peg
   Rhea 25101; KEGG R00156; MetaNetX MNXR101935

35. ribonucleoside-triphosphate reductase (UTP), EC 1.17.4.2
   Reduced thioredoxin + UTP -> dUTP + H2O + Oxidized thioredoxin  (cytoplasm)
   Genes: KPNIH10_RS02660
   KEGG R02023; MetaNetX MNXR104079

36. Uridine triphosphate:AMP phosphotransferase, EC 2.7.4.10
   AMP + UTP <-> ADP + UDP  (cytoplasm)
   Genes: 1094170.3.423_17.peg
   MetaNetX MNXR73615

37. Ribonucleoside-Diphosphate Reductase (CDP), EC 1.17.4.1
   CDP + Reduced thioredoxin -> dCDP + H2O + Oxidized thioredoxin  (cytoplasm)
   Genes: KPNIH10_RS18705 or (KPNIH10_RS20990 and KPNIH10_RS20985 and KPNIH10_RS20980) or KPNIH10_RS18700
   KEGG R02024; MetaNetX MNXR104064

38. Deoxyguanylate Kinase (dGMP:ATP), EC 2.7.4.12, 2.7.4.13, 2.7.4.8
   ATP + dGMP <-> ADP + dGDP  (cytoplasm)
   Genes: WP_002922664.1 or KPNIH10_RS01825 or KPNIH10_RS26490 or WP_002922664.1 or KPNIH10_RS26490 or KPNIH10_RS01825
   Rhea 12700; KEGG R02090; MetaNetX MNXR97320

39. adenylate kinase (dGTP)
   AMP + dGTP <-> ADP + dGDP  (cytoplasm)
   Genes: 1094170.3.423_17.peg

40. Nucleoside-Diphosphate Kinase (ATP:dGDP), EC 2.7.4.6
   ATP + dGDP <-> ADP + dGTP  (cytoplasm)
   Genes: KPNIH10_RS20050 or WP_004144312.1
   Rhea 27693; KEGG R01857; MetaNetX MNXR96118

41. Deoxyuridine Kinase (ATP:Deoxyuridine), EC 2.7.1.145, 2.7.1.21
   ATP + Deoxyuridine -> ADP + dUMP + H+  (cytoplasm)
   Genes: KPNIH10_RS16255 or WP_002910100.1 or WP_002915158.1
   Rhea 28209; KEGG R02099; MetaNetX MNXR97817

42. Thymidylate Synthase, EC 2.1.1.45
   dUMP + 5,10-Methylenetetrahydrofolate -> 7,8-Dihydrofolate + dTMP  (cytoplasm)
   Genes: 1094170.3.1853_20.peg
   KEGG R02101; MetaNetX MNXR104889

43. DTMP Kinase, EC 2.7.4.12, 2.7.4.13, 2.7.4.9
   ATP + dTMP -> ADP + dTDP  (cytoplasm)
   Genes: KPNIH10_RS10200 or WP_002900674.1
   Rhea 13520; KEGG R02094; MetaNetX MNXR97804

44. adenylate kinase (dTTP)
   AMP + dTTP <-> ADP + dTDP  (cytoplasm)
   Genes: 1094170.3.423_17.peg

45. Nucleoside-Diphosphate Kinase (ATP:dTDP), EC 2.7.4.6
   ATP + dTDP <-> ADP + dTTP  (cytoplasm)
   Genes: KPNIH10_RS20050 or WP_004144312.1
   Rhea 27685; KEGG R02093; MetaNetX MNXR101937

46. Deoxyuridine Phosphorylase, EC 2.4.2.1, 2.4.2.2, 2.4.2.3, 2.4.2.4
   Deoxyuridine + phosphate <-> 2-Deoxy-D-ribose 1-phosphate + uracil  (cytoplasm)
   Genes: KPNIH10_RS03720 or WP_002887789.1
   Rhea 22827; KEGG R02484; MetaNetX MNXR97818

47. guanosine-5-triphosphate,3-diphosphate diphosphatase, EC 3.6.1.40
   Guanosine 3-diphosphate 5-triphosphate + H2O -> H+ + phosphate + Guanosine 3,5-bis(diphosphate)  (cytoplasm)
   Genes: WP_002883220.1 or KPNIH10_RS00690
   MetaNetX MNXR69191

48. guanosine-3,5-bis(diphosphate) 3-diphosphatase, EC 3.1.7.2
   H2O + Guanosine 3,5-bis(diphosphate) -> GDP + Diphosphate  (cytoplasm)
   Genes: KPNIH10_RS26500 or KPNIH10_RS21620
   MetaNetX MNXR69771

49. Inosine hydrolase, EC 3.2.2.8
   H2O + Inosine -> Hypoxanthine + D-ribose  (cytoplasm)
   Genes: KPNIH10_RS03930 or KPNIH10_RS14725
   MetaNetX MNXR69281

50. Nucleoside-Diphosphate Kinase (ATP:GDP), EC 2.7.4.6
   ATP + GDP <-> ADP + GTP  (cytoplasm)
   Genes: KPNIH10_RS20050 or WP_004144312.1
   Rhea 27689; KEGG R00330; MetaNetX MNXR96119

51. Nucleoside-Diphosphate Kinase (ATP:DIDP), EC 2.7.4.6
   ATP + dIDP <-> ADP + dITP(4-)  (cytoplasm)
   Genes: WP_004144312.1
   Rhea 30942; KEGG R03530; MetaNetX MNXR101934

52. ATP:nucleoside-phosphate phosphotransferase
   ATP + Nucleoside phosphate <-> ADP + Nucleoside diphosphate  (cytoplasm)
   Genes: KPNIH10_RS01825 or KPNIH10_RS26490 or WP_002922664.1

53. 5-Nucleotidase (dAMP), EC 3.1.3.5, 3.1.3.89
   dAMP(2-) + H2O -> 2-deoxyadenosine + phosphate  (cytoplasm)
   Genes: KPNIH10_RS00465 or KPNIH10_RS06300
   Rhea 29374; KEGG R02088; MetaNetX MNXR102036

54. Deoxyadenosine Deaminase, EC 3.5.4.4
   2-deoxyadenosine + H2O + H+ -> Deoxyinosine + Ammonium  (cytoplasm)
   Genes: KPNIH10_RS14980 or WP_004151209.1
   Rhea 28193; KEGG R02556; MetaNetX MNXR97076

55. 5-Nucleotidase (AMP), EC 3.1.3.5
   AMP + H2O -> Adenosine + phosphate  (cytoplasm)
   Genes: KPNIH10_RS06300 or KPNIH10_RS00465
   Rhea 29378; KEGG R00183; MetaNetX MNXR102037

56. Adenosine Kinase, EC 2.7.1.20, 2.7.1.74
   Adenosine + ATP -> ADP + AMP + H+  (cytoplasm)
   Genes: WP_002888649.1 or KPNIH10_RS04370
   Rhea 20827; KEGG R00185; MetaNetX MNXR95456

57. 5-Nucleotidase (dGMP), EC 3.1.3.5, 3.1.3.89
   dGMP + H2O -> Deoxyguanosine + phosphate  (cytoplasm)
   Genes: KPNIH10_RS06300 or KPNIH10_RS00465
   Rhea 29382; KEGG R01968; MetaNetX MNXR102038

58. 3, 5-Cyclic-Nucleotide Phosphodiesterase, EC 3.1.4.17, 3.1.4.35
   3,5-cyclic GMP(1-) + H2O -> GMP + H+  (cytoplasm)
   Genes: KPNIH10_RS02890 or KPNIH10_RS23520
   Rhea 16960; KEGG R01234; MetaNetX MNXR100078

59. Guanylate Kinase (GMP:ATP), EC 2.7.4.8
   ATP + GMP <-> ADP + GDP  (cytoplasm)
   Genes: WP_002922664.1 or KPNIH10_RS26490 or KPNIH10_RS01825 or KPNIH10_RS26490 or KPNIH10_RS01825 or WP_002922664.1
   Rhea 20783; KEGG R00332; MetaNetX MNXR100144

60. guanylate kinase (GMPdATP), EC 2.7.4.8
   dATP + GMP <-> dADP + GDP  (cytoplasm)
   Genes: WP_002922664.1 or KPNIH10_RS01825 or KPNIH10_RS26490
   MetaNetX MNXR69139

61. adenylate kinase (dATP)
   AMP + dATP <-> ADP + dADP  (cytoplasm)
   Genes: 1094170.3.423_17.peg

62. Nucleoside-Diphosphate Kinase (ATP:dADP), EC 2.7.4.6
   ATP + dADP <-> ADP + dATP  (cytoplasm)
   Genes: KPNIH10_RS20050 or WP_004144312.1
   Rhea 27677; KEGG R01137; MetaNetX MNXR101940

63. ATP:AMP Phosphotransferase Ec:2.7.4.11
   ATP + dAMP(2-) <-> ADP + dADP  (cytoplasm)
   Genes: WP_004151218.1 or KPNIH10_RS06265 or WP_002892184.1
   MetaNetX MNXR68634

64. GMP Reductase, EC 1.7.1.7
   GMP + 2 H+ + NADPH -> IMP + NADP+ + Ammonium  (cytoplasm)
   Genes: 1094170.3.1241.peg
   Rhea 17188; KEGG R01134; MetaNetX MNXR100382

65. Adenylosuccinate Synthase, EC 6.3.4.4
   L-aspartate + GTP + IMP -> N6-(1,2-Dicarboxyethyl)-AMP + GDP + 2 H+ + phosphate  (cytoplasm)
   Genes: 1094170.3.3291.peg
   Rhea 15756; KEGG R01135; MetaNetX MNXR95495

66. IMP Dehydrogenase, EC 1.1.1.205
   H2O + IMP + NAD+ -> H+ + NADH + Xanthosine 5-phosphate  (cytoplasm)
   Genes: 1094170.3.4227_19.peg
   Rhea 11711; KEGG R01130; MetaNetX MNXR100830

67. GMP Synthase, EC 6.3.5.2
   ATP + L-glutamine + H2O + Xanthosine 5-phosphate -> AMP + L-glutamate + GMP + 2 H+ + Diphosphate  (cytoplasm)
   Genes: 1094170.3.4228_17.peg
   Rhea 11683; KEGG R01231; MetaNetX MNXR100384

68. 5-Nucleotidase (GMP), EC 3.1.3.5
   GMP + H2O -> Guanosine + phosphate  (cytoplasm)
   Genes: KPNIH10_RS06300 or KPNIH10_RS00465
   Rhea 27717; KEGG R01227; MetaNetX MNXR100381

69. Guanosine ribohydrolase, EC 3.2.2.1
   Guanosine + H2O -> Guanine + D-ribose  (cytoplasm)
   Genes: KPNIH10_RS03930 or KPNIH10_RS14725
   MetaNetX MNXR69180

70. guanosine kinase, EC 2.7.1.73
   ATP + Guanosine -> ADP + GMP + H+  (cytoplasm)
   Genes: KPNIH10_RS06275
   MetaNetX MNXR2817

71. Guanosine Aminohydrolase, EC 3.5.4.15
   Guanosine + H2O + H+ <-> Ammonium + xanthosine  (cytoplasm)
   Genes: KPNIH10_RS17925
   KEGG R02145; MetaNetX MNXR105466

72. Xanthosine hydrolase, EC 3.2.2.8
   H2O + xanthosine -> D-ribose + Xanthine  (cytoplasm)
   Genes: KPNIH10_RS14725 or KPNIH10_RS03930
   MetaNetX MNXR70077

73. 5-Nucleotidase (XMP), EC 3.1.3.5
   H2O + Xanthosine 5-phosphate -> phosphate + xanthosine  (cytoplasm)
   Genes: KPNIH10_RS06300 or KPNIH10_RS00465
   Rhea 28533; KEGG R02719; MetaNetX MNXR102029

74. Ribonucleoside-Diphosphate Reductase (ADP), EC 1.17.4.1
   ADP + Reduced thioredoxin -> dADP + H2O + Oxidized thioredoxin  (cytoplasm)
   Genes: KPNIH10_RS18705 or (KPNIH10_RS20990 and KPNIH10_RS20980 and KPNIH10_RS20985) or KPNIH10_RS18700
   KEGG R02017; MetaNetX MNXR104060

75. Ribonucleoside-Diphosphate Reductase (GDP), EC 1.17.4.1
   GDP + Reduced thioredoxin -> dGDP + H2O + Oxidized thioredoxin  (cytoplasm)
   Genes: KPNIH10_RS18705 or (KPNIH10_RS20990 and KPNIH10_RS20980 and KPNIH10_RS20985) or KPNIH10_RS18700
   KEGG R02019; MetaNetX MNXR104062

76. Ribonucleoside-Diphosphate Reductase (UDP), EC 1.17.4.1
   Reduced thioredoxin + UDP -> dUDP + H2O + Oxidized thioredoxin  (cytoplasm)
   Genes: KPNIH10_RS18705 or (KPNIH10_RS20980 and KPNIH10_RS20985 and KPNIH10_RS20990) or KPNIH10_RS18700
   KEGG R02018; MetaNetX MNXR104066

77. ribonucleoside-triphosphate reductase (ATP), EC 1.17.4.2
   ATP + Reduced thioredoxin -> dATP + H2O + Oxidized thioredoxin  (cytoplasm)
   Genes: KPNIH10_RS02660
   KEGG R02014; MetaNetX MNXR104070

78. ribonucleoside-triphosphate reductase (GTP), EC 1.17.4.2
   GTP + Reduced thioredoxin -> dGTP + H2O + Oxidized thioredoxin  (cytoplasm)
   Genes: KPNIH10_RS02660
   KEGG R02020; MetaNetX MNXR104073

79. Sulfate Adenylyltransferase, EC 2.7.7.4
   ATP + H+ + sulfate -> 5-adenylyl sulfate(2-) + Diphosphate  (cytoplasm)
   Genes: 1094170.3.1523_10.peg or 1094170.3.1524_9.peg
   KEGG R00529; MetaNetX MNXR104240

80. Adenylyl-Sulfate Kinase, EC 2.7.1.25
   5-adenylyl sulfate(2-) + ATP -> ADP + H+ + Phosphoadenosine phosphosulfate  (cytoplasm)
   Genes: 1094170.3.1525.peg
   Rhea 24155; KEGG R00509; MetaNetX MNXR95159

81. Thymidine Kinase (ATP:Thymidine), EC 2.7.1.145, 2.7.1.21
   ATP + Thymidine -> ADP + dTMP + H+  (cytoplasm)
   Genes: KPNIH10_RS16255 or WP_002910100.1 or WP_002915158.1
   KEGG R01567; MetaNetX MNXR104885

82. UMP Kinase, EC 2.7.4.14, 2.7.4.22, 2.7.4.4
   ATP + UMP <-> ADP + UDP  (cytoplasm)
   Genes: WP_002892184.1 or WP_004151218.1 or KPNIH10_RS06265 or KPNIH10_RS01825 or KPNIH10_RS26490 or WP_002922664.1
   KEGG R00158; MetaNetX MNXR105118

83. ITPcytidine 5-phosphotransferase, EC 2.7.4.14
   Cytidine + ITP(3-) -> CMP + H+ + IDP(3-)  (cytoplasm)
   Genes: KPNIH10_RS09440 or WP_002898160.1 or WP_004151082.1 or KPNIH10_RS21780
   MetaNetX MNXR73711

84. Nucleoside-Diphosphate Kinase (ATP:IDP), EC 2.7.4.6
   ATP + IDP(3-) <-> ADP + ITP(3-)  (cytoplasm)
   Genes: KPNIH10_RS20050 or WP_004144312.1
   Rhea 30350; KEGG R00722; MetaNetX MNXR101941

Genes: KPNIH10_RS02460, WP_002886704.1, WP_002912741.1, KPNIH10_RS18245, 1094170.3.423_17.peg, WP_002892184.1, WP_004151218.1, KPNIH10_RS06265, WP_002883383.1, KPNIH10_RS23590, KPNIH10_RS00825, WP_002888649.1, KPNIH10_RS04370, WP_002922970.1, KPNIH10_RS23530, 1094170.3.1525.peg, 1094170.3.3291.peg, KPNIH10_RS17585, WP_004148975.1, KPNIH10_RS04050, KPNIH10_RS02465, KPNIH10_RS23520, KPNIH10_RS02890, KPNIH10_RS21610, KPNIH10_RS10590, WP_004144895.1, KPNIH10_RS24255, KPNIH10_RS18060, WP_002912442.1, WP_004151082.1, KPNIH10_RS21780, KPNIH10_RS09440, WP_002898160.1, KPNIH10_RS14980, WP_004151209.1, WP_004151145.1, KPNIH10_RS18055, WP_002922664.1, KPNIH10_RS01825, KPNIH10_RS26490, KPNIH10_RS10200, WP_002900674.1, KPNIH10_RS16255, WP_002910100.1, WP_002915158.1, KPNIH10_RS03720, WP_002887789.1, 1094170.3.1241.peg, 1094170.3.4228_17.peg, KPNIH10_RS03930, KPNIH10_RS14725, KPNIH10_RS06275, WP_002883220.1, KPNIH10_RS00690, 1094170.3.4227_19.peg, KPNIH10_RS20050, WP_004144312.1, 1094170.3.4240_16.peg, KPNIH10_RS06300, KPNIH10_RS00465, KPNIH10_RS26500, KPNIH10_RS21620, KPNIH10_RS18705, KPNIH10_RS20990, KPNIH10_RS20980, KPNIH10_RS20985, KPNIH10_RS18700, KPNIH10_RS02660, 1094170.3.1523_10.peg, 1094170.3.1524_9.peg, 1094170.3.1853_20.peg, KPNIH10_RS17925